One subsystem of 1781068.0 (lanl/friendlyNets), a genome-scale metabolic model of Microbulbifer flavimaris: 23 reactions and 24 genes.
The model file names no subsystems; reactions are grouped by the subsystem or pathway that their identifiers have in BiGG, VMH, KEGG or MetaCyc, so a group may be only a fragment of its pathway.

1. (2S,3S)-3-hydroxy-2-methylbutanoyl-CoA:NAD+ oxidoreductase, EC 1.1.1.178, 1.1.1.35
   2-methyl-3-hydroxy-butyryl-CoA + NAD <=> 2-Methylacetoacetyl-CoA + NADH + H+  (cytosol)
   Genes: WP_067083289.1 and (WP_067086557.1 or WP_067083289.1 or WP_067085958.1)

2. acetyl-CoA:propanoyl-CoA 2-C-acetyltransferase, EC 2.3.1.16, 2.3.1.9
   Acetyl-CoA + Propionyl-CoA <=> CoA + 2-Methylacetoacetyl-CoA  (cytosol)
   Genes: WP_067079592.1 or WP_067083288.1 or WP_067086560.1 or WP_067082002.1

3. 2-methylpropanoyl-CoA:enzyme N6-(dihydrolipoyl)lysine S-(2-methylpropanoyl)transferase, EC 2.3.1.168
   Dihydrolipoamide + Isobutyryl-CoA <=> CoA + S-(2-Methylpropionyl)-dihydrolipoamide  (cytosol)
   Genes: WP_067084893.1

4. rxn07431, EC 1.2.4.4
   Lipoamide + 2-Methyl-1-hydroxypropyl-TPP <=> TPP + S-(2-Methylpropionyl)-dihydrolipoamide  (cytosol)
   Genes: WP_067084891.1 and WP_067084889.1

5. rxn07434, EC 1.2.4.4
   3MOP + TPP + H+ => 2-Methyl-1-hydroxybutyl-TPP + CO2  (cytosol)
   Genes: WP_067084891.1 and WP_067084889.1

6. rxn07435, EC 1.2.4.4
   Lipoamide + 2-Methyl-1-hydroxybutyl-TPP <=> S-(2-Methylbutanoyl)-dihydrolipoamide-E + TPP  (cytosol)
   Genes: WP_067084891.1 and WP_067084889.1

7. rxn07433, EC 1.2.4.4
   3-Methyl-1-hydroxybutyl-TPP + Lipoamide <=> S-(3-Methylbutanoyl)-dihydrolipoamide-E + TPP  (cytosol)
   Genes: WP_067084891.1 and WP_067084889.1

8. rxn07430, EC 1.2.4.4
   TPP + H+ + 3-Methyl-2-oxobutanoate => CO2 + 2-Methyl-1-hydroxypropyl-TPP  (cytosol)
   Genes: WP_067084891.1 and WP_067084889.1

9. rxn07432, EC 1.2.4.4
   TPP + H+ + 4MOP => CO2 + 3-Methyl-1-hydroxybutyl-TPP  (cytosol)
   Genes: WP_067084891.1 and WP_067084889.1

10. 3-methylbutanoyl-CoA:enzyme N6-(dihydrolipoyl)lysine S-(3-methylbutanoyl)transferase, EC 2.3.1.168
   Dihydrolipoamide + Isovaleryl-CoA <=> CoA + S-(3-Methylbutanoyl)-dihydrolipoamide-E  (cytosol)
   Genes: WP_067084893.1

11. (S)-2-methylbutanoyl-CoA:enzyme N6-(dihydrolipoyl)lysine S-(2-methylbutanoyl)transferase, EC 2.3.1.168
   2-Methylbutyryl-CoA + Dihydrolipoamide <=> CoA + S-(2-Methylbutanoyl)-dihydrolipoamide-E  (cytosol)
   Genes: WP_067084893.1

12. (S)-3-Hydroxy-3-methylglutaryl-CoA hydro-lyase (trans-3-methylglutaconyl-CoA-forming), EC 4.2.1.18
   HMG-CoA <=> 3-Methylglutaconyl-CoA + H2O  (cytosol)
   Genes: WP_067084239.1

13. L-Isoleucine:2-oxoglutarate aminotransferase, EC 2.6.1.42
   L-Isoleucine + 2-Oxoglutarate <=> L-Glutamate + 3MOP  (cytosol)
   Genes: WP_067085454.1 or WP_067083198.1

14. L-Valine:2-oxoglutarate aminotransferase, EC 2.6.1.42, 2.6.1.6
   2-Oxoglutarate + L-Valine <=> L-Glutamate + 3-Methyl-2-oxobutanoate  (cytosol)
   Genes: WP_067085454.1 or WP_067083198.1

15. L-Leucine:2-oxoglutarate aminotransferase, EC 2.6.1.42, 2.6.1.6, 2.6.1.67
   2-Oxoglutarate + L-Leucine <=> L-Glutamate + 4MOP  (cytosol)
   Genes: WP_067085454.1 or WP_067083198.1

16. L-leucine:NAD+ oxidoreductase(deaminating), EC 1.4.1.9
   H2O + NAD + L-Leucine <=> 4MOP + NADH + NH3 + H+  (cytosol)
   Genes: WP_067080032.1

17. L-Valine:NAD+ oxidoreductase(deaminating), EC 1.4.1.-, 1.4.1.23, 1.4.1.9
   L-Valine + H2O + NAD <=> NADH + NH3 + H+ + 3-Methyl-2-oxobutanoate  (cytosol)
   Genes: WP_067080032.1

18. (S)-3-Hydroxyisobutyryl-CoA hydro-lyase, EC 4.2.1.17
   Methacrylyl-CoA + H2O <=> (S)-3-Hydroxyisobutyryl-CoA  (cytosol)
   Genes: WP_067086557.1 or WP_067085493.1 or WP_067081755.1 or WP_067083522.1

19. (S)-3-Hydroxyisobutyryl-CoA hydrolase, EC 3.1.2.4
   (S)-3-Hydroxyisobutyryl-CoA + H2O => 3-Hydroxyisobutyrate + CoA + H+  (cytosol)
   Genes: WP_067082956.1

20. (2S,3S)-3-Hydroxy-2-methylbutanoyl-CoA hydro-liase, EC 4.2.1.17
   2-methyl-3-hydroxy-butyryl-CoA <=> Tiglyl-CoA + H2O  (cytosol)
   Genes: WP_067083289.1 or WP_067086557.1 or WP_067085493.1 or WP_067081755.1 or WP_067083522.1

21. 3-Methylbutanoyl-CoA:(acceptor) 2,3-oxidoreductase, EC 1.3.8.4, 1.3.99.10, 1.3.99.3
   Dimethylacryloyl-CoA + FADH2 => Isovaleryl-CoA + FAD + H+  (cytosol)
   Genes: WP_067084244.1

22. L-Alanine:3-oxopropanoate aminotransferase, EC 2.6.1.18
   3-Oxo-2-methylpropanoate + L-Alanine <=> L-3-Amino-isobutyrate + Pyruvate  (cytosol)
   Genes: WP_067083364.1 or WP_067080068.1 or WP_067083322.1

23. 3-Methylcrotonoyl-CoA:carbon-dioxide ligase (ADP-forming), EC 6.4.1.4
   ATP + H2CO3 + Dimethylacryloyl-CoA => ADP + Phosphate + H+ + 3-Methylglutaconyl-CoA  (cytosol)
   Genes: WP_067084237.1 or WP_067084242.1

Subsystem: Valine, leucine and isoleucine degradation